AGORA2 Acinetobacter baumannii AB 909 05: Glycolysis/gluconeogenesis
Organism: Acinetobacter baumannii AB 909 05
25 reactions and 35 genes.

reaction | equation | compartment | EC | gene rule | PMID
alcohol dehydrogenase (ethanol) | Ethanol + NAD+ <=> Acetaldehyde + H+ + NADH | cytosol | 1.1.1.1, 1.1.1.71 | B767_RS0117850 or B767_RS0119495 or B767_RS0118205 or B767_RS0105695 or B767_RS0118095 or B767_RS0105065 | -
Aldehyde Dehydrogenase (Acetaldehyde, NAD) | Acetaldehyde + H2O + NAD+ => Acetate + 2 H+ + NADH | cytosol | 1.2.1.3, 1.2.1.5 | B767_RS0105120 or B767_RS0118835 or B767_RS0102430 or B767_RS0105360 or B767_RS0107655 or B767_RS0118110 | -
Acetyl Coenzyme A Synthetase | Acetate + ATP + CoA => Acetyl-CoA + AMP + Diphosphate | cytosol | 6.2.1.1 | B767_RS0120255 | -
pyruvate dehydrogenase (dihydrolipoamide) reversible | S-Acetyldihydrolipoamide + CoA <=> Acetyl-CoA + dihydrolipoamide | cytosol | 2.3.1.12 | B767_RS0120165 or B767_RS0109075 | -
pyruvate dehydrogenase (dihydrolipoamide dehydrogenase) | dihydrolipoamide + NAD+ => H+ + lipoamide + NADH | cytosol | 1.8.1.4 | B767_RS0112205 or B767_RS0105780 or B767_RS0109070 | -
Thiamin diphosphate carboxylase | Acetaldehyde + Thiamine diphosphate <=> Hydroxy ethyl Thiamin diphosphate | cytosol | - | B767_RS0105350 | -
aldehyde dehydrogenase D glyceraldehyde NAD | D-Glyceraldehyde + H2O + NAD+ => D-glycerate + 2 H+ + NADH | cytosol | - | B767_RS0107655 or B767_RS0118110 or B767_RS0105360 or B767_RS0102430 or B767_RS0118835 or B767_RS0105120 | -
Enolase | D-Glycerate 2-phosphate <=> H2O + Phosphoenolpyruvate | cytosol | 4.2.1.11 | 1221271.3.2210_3.peg | -
Pyruvate Kinase | ADP + H+ + Phosphoenolpyruvate => ATP + Pyruvate | cytosol | 2.7.1.40 | - | -
L-Lactate Dehydrogenase | L-lactate + NAD+ <=> H+ + NADH + Pyruvate | cytosol | 1.1.1.27 | B767_RS0115770 | -
phosphoenolpyruvate synthase | ATP + H2O + Pyruvate => AMP + 2 H+ + Phosphoenolpyruvate + phosphate | cytosol | 2.7.9.2 | B767_RS0100885 | -
fructose-1-phosphate kinase | ATP + D-Fructose 1-phosphate => ADP + D-Fructose 1,6-bisphosphate + H+ | cytosol | 2.7.1.56 | unknown gene and B767_RS0106800 | -
Fructose-Bisphosphate Aldolase | D-Fructose 1,6-bisphosphate <=> Dihydroxyacetone phosphate + Glyceraldehyde 3-phosphate | cytosol | 4.1.2.13 | 1221271.3.2148_5.peg | -
Triose-Phosphate Isomerase | Dihydroxyacetone phosphate <=> Glyceraldehyde 3-phosphate | cytosol | 5.3.1.1 | 1221271.3.2747_45.peg | -
Glyceraldehyde-3-Phosphate Dehydrogenase | Glyceraldehyde 3-phosphate + NAD+ + phosphate <=> 3-Phospho-D-glyceroyl phosphate + H+ + NADH | cytosol | 1.2.1.12, 1.2.1.59 | 1221271.3.3533_11.peg or 1221271.3.3633_13.peg | -
D-Glyceraldehyde-3-phosphate:NADP+ oxidoreductase(phosphorylating) | Glyceraldehyde 3-phosphate + NADP+ + phosphate <=> 3-Phospho-D-glyceroyl phosphate + H+ + NADPH | cytosol | 1.2.1.13, 1.2.1.59 | 1221271.3.3633_13.peg or 1221271.3.937_15.peg | -
Phosphoglycerate Kinase | 3-Phospho-D-glycerate + ATP <=> 3-Phospho-D-glyceroyl phosphate + ADP | cytosol | 2.7.2.3 | 1221271.3.2146_30.peg | -
Fructose-Bisphosphatase | D-Fructose 1,6-bisphosphate + H2O => D-Fructose 6-phosphate + phosphate | cytosol | 3.1.3.11 | 1221271.3.2610_8.peg | -
beta-D-Glucose 6-phosphate ketol-isomerase | beta-D-glucose 6-phosphate <=> D-Fructose 6-phosphate | cytosol | 5.3.1.9 | B767_RS0115745 | -
Glucose-6-Phosphate Isomerase | D-Glucose 6-phosphate <=> D-Fructose 6-phosphate | cytosol | 5.3.1.9 | 1221271.3.3000_27.peg | -
Phosphoenolpyruvate Carboxykinase (GTP) | GTP + Oxaloacetate => CO2 + GDP + Phosphoenolpyruvate | cytosol | 4.1.1.32 | 1221271.3.123_21.peg | -
Phosphofructokinase | ATP + D-Tagatose 6-phosphate => ADP + H+ + D-Tagatose 1,6-biphosphate | cytosol | 2.7.1.11 | unknown gene and B767_RS0106800 | -
Phosphoglycerate Mutase | D-Glycerate 2-phosphate <=> 3-Phospho-D-glycerate | cytosol | 5.4.2.1, 5.4.2.11, 5.4.2.12 | 1221271.3.2893_34.peg | -
Phosphoglucomutase | D-Glucose 1-phosphate <=> D-Glucose 6-phosphate | cytosol | 5.4.2.2, 5.4.2.5, 5.4.2.8 | B767_RS0116645 | -
alpha-D-Glucose 6-phosphate ketol-isomerase | D-Glucose 6-phosphate <=> beta-D-glucose 6-phosphate | cytosol | 5.3.1.9 | B767_RS0115745 | -